# Cardiolipin Biosynthesis CL(20:2(11Z,14Z)/20:2(11Z,14Z)/20:5(5Z,8Z,11Z,14Z,17Z)/20:2(11Z,14Z)) (SMP0246752)

Organism: Homo sapiens
Category: Metabolite Pathway / Metabolic

## Summary
Cardiolipin (CL) is an important component of the inner mitochondrial membrane where it constitutes about 20% of the total lipid composition. It is essential for the optimal function of numerous enzymes that are involved in mitochondrial energy metabolism (Wikipedia). Cardiolipin biosynthesis occurs mainly in the mitochondria, but there also exists an alternative synthesis route for CDP-diacylglycerol that takes place in the endoplasmic reticulum. This second route may supplement this pathway. All membrane-localized enzymes are coloured dark green in the image. First, dihydroxyacetone phosphate (or glycerone phosphate) from glycolysis is used by the cytosolic enzyme glycerol-3-phosphate dehydrogenase [NAD(+)] to synthesize sn-glycerol 3-phosphate. Second, the mitochondrial outer membrane enzyme glycerol-3-phosphate acyltransferase esterifies an acyl-group to the sn-1 position of sn-glycerol 3-phosphate to form 1-acyl-sn-glycerol 3-phosphate (lysophosphatidic acid or LPA). Third, the enzyme 1-acyl-sn-glycerol-3-phosphate acyltransferase converts LPA into phosphatidic acid (PA or 1,2-diacyl-sn-glycerol 3-phosphate) by esterifying an acyl-group to the sn-2 position of the glycerol backbone. PA is then transferred to the inner mitochondrial membrane to continue cardiolipin synthesis. Fourth, magnesium-dependent phosphatidate cytidylyltransferase catalyzes the conversion of PA into CDP-diacylglycerol. Fifth, CDP-diacylglycerol--glycerol-3-phosphate 3-phosphatidyltransferase synthesizes phosphatidylglycerophosphate (PGP). Sixth, phosphatidylglycerophosphatase and protein-tyrosine phosphatase dephosphorylates PGP to form phosphatidylglycerol (PG). Last, cardiolipin synthase catalyzes the synthesis of cardiolipin by transferring a phosphatidyl group from a second CDP-diacylglycerol to PG. It requires a divalent metal cation cofactor.

## Reactions among these elements
1. Dihydroxyacetone phosphate + NADH => Glycerol 3-phosphate + NAD; catalyst: Glycerol-3-phosphate dehydrogenase [NAD(+)], cytoplasmic (GPD1)
2. Eicosadienoyl-CoA + Glycerol 3-phosphate => Coenzyme A + LysoPA(20:2(11Z,14Z)/0:0); catalyst: Glycerol-3-phosphate acyltransferase (GPAM)
3. LysoPA(20:2(11Z,14Z)/0:0) + Eicosadienoyl-CoA => Coenzyme A + PA(20:2(11Z,14Z)/20:2(11Z,14Z)); catalyst: 1-Acyl-sn-glycerol-3-phosphate acyltransferase epsilon

## Proteins
Glycerol-3-phosphate dehydrogenase [NAD(+)], cytoplasmic (GPD1, P21695); 1-Acyl-sn-glycerol-3-phosphate acyltransferase epsilon (AGPAT5, Q9NUQ2); Phosphatidate cytidylyltransferase 2 (CDS2, O95674); CDP-diacylglycerol--glycerol-3-phosphate 3-phosphatidyltransferase, mitochondrial (PGS1, Q32NB8); Phosphatidylglycerophosphatase and protein-tyrosine phosphatase 1 (PTPMT1, Q8WUK0); Cardiolipin synthase (CRLS1, Q9UJA2); Glycerol-3-phosphate acyltransferase

## Genes in the diagram
GPAM

## Metabolites
Coenzyme A; Cytidine monophosphate; Cytidine triphosphate; Dihydroxyacetone phosphate; Eicosadienoyl-CoA; Glycerol 3-phosphate; Hydrogen Ion; LysoPA(20:2(11Z,14Z)/0:0); NAD; NADH; PA(20:2(11Z,14Z)/20:2(11Z,14Z)); PG(16:0/16:0); Phosphate; Pyrophosphate; Water

## References
PMID 16678169, PMID 21173190, PMID 22409430, PMID 18238778, PMID 16460752, PMID 24549054, PMID 7772607, PMID 14702039, PMID 17974005